# Cardiolipin Biosynthesis CL(16:1(9Z)/18:1(9Z)/20:5(5Z,8Z,11Z,14Z,17Z)/20:4(5Z,8Z,11Z,14Z)) (SMP0210147)

Organism: Homo sapiens
Category: Metabolite Pathway / Metabolic

## Summary
Cardiolipin (CL) is an important component of the inner mitochondrial membrane where it constitutes about 20% of the total lipid composition. It is essential for the optimal function of numerous enzymes that are involved in mitochondrial energy metabolism (Wikipedia). Cardiolipin biosynthesis occurs mainly in the mitochondria, but there also exists an alternative synthesis route for CDP-diacylglycerol that takes place in the endoplasmic reticulum. This second route may supplement this pathway. All membrane-localized enzymes are coloured dark green in the image. First, dihydroxyacetone phosphate (or glycerone phosphate) from glycolysis is used by the cytosolic enzyme glycerol-3-phosphate dehydrogenase [NAD(+)] to synthesize sn-glycerol 3-phosphate. Second, the mitochondrial outer membrane enzyme glycerol-3-phosphate acyltransferase esterifies an acyl-group to the sn-1 position of sn-glycerol 3-phosphate to form 1-acyl-sn-glycerol 3-phosphate (lysophosphatidic acid or LPA). Third, the enzyme 1-acyl-sn-glycerol-3-phosphate acyltransferase converts LPA into phosphatidic acid (PA or 1,2-diacyl-sn-glycerol 3-phosphate) by esterifying an acyl-group to the sn-2 position of the glycerol backbone. PA is then transferred to the inner mitochondrial membrane to continue cardiolipin synthesis. Fourth, magnesium-dependent phosphatidate cytidylyltransferase catalyzes the conversion of PA into CDP-diacylglycerol. Fifth, CDP-diacylglycerol--glycerol-3-phosphate 3-phosphatidyltransferase synthesizes phosphatidylglycerophosphate (PGP). Sixth, phosphatidylglycerophosphatase and protein-tyrosine phosphatase dephosphorylates PGP to form phosphatidylglycerol (PG). Last, cardiolipin synthase catalyzes the synthesis of cardiolipin by transferring a phosphatidyl group from a second CDP-diacylglycerol to PG. It requires a divalent metal cation cofactor.

## References
PMID 16678169, PMID 21173190, PMID 22409430, PMID 18238778, PMID 24549054, PMID 7772607, PMID 14702039, PMID 17974005